One subsystem of AGORA2 Campylobacter jejuni subsp jejuni LMG 23210, a genome-scale metabolic model of Campylobacter jejuni subsp jejuni LMG 23210, version 2.01: 25 reactions and 28 genes.

- CMP + 2 proton + Plasmenylethanolamine <=> 1-Alkenyl-2-acylglycerol + CDP-ethanolamine(1-) in the cytosol. R07384, encoded by WP_002870136.1 or CJE95_RS08330.
- Ethanolamine => Acetaldehyde + Ammonium in the cytosol. Ethanolamine ammonia-lyase (EC 4.3.1.7), encoded by WP_002857713.1 or WP_002852998.1 or CJE95_RS05735.
- Acetyl-CoA + D-Glucosamine 1-phosphate => N-Acetyl-D-glucosamine 1-phosphate + Coenzyme A + proton in the cytosol. glucosamine-1-phosphate N-acetyltransferase (EC 2.3.1.157), encoded by 889237.3.80_5_4.peg.
- ATP + Ammonium + Undecaprenyl-diphospho-N-acetylmuramoyl-(N-acetylglucosamine)-L-alanyl-D-glutamyl-L-lysyl-D-alanyl-D-alanine => ADP + proton + hydrogenphosphate + Undecaprenyl-diphospho-N-acetylmuramoyl-(N-acetylglucosamine)-L-alanyl-D-glutaminyl-L-lysyl-D-alanyl-D-alanine in the cytosol. glutamine synthetase (uaaAgld) (EC 6.3.1.2), encoded by CJE95_RS03155.
- Glycerol 3-phosphate + fa6coa,Iso-C16:0 CoA Isohexadecanoyl-CoA <=> 1-hexadecanoyl-sn-glycerol 3-phosphate + Coenzyme A in the cytosol. Hexadecanoyl(palmitoyl)-glycerol-3-phosphate O-acyltransferase, encoded by WP_002860289.1 or (CJE95_RS04125 and CJE95_RS04250).
- D-Glucosamine 1-phosphate <=> D-Glucosamine 6-phosphate in the cytosol. phosphoglucosamine mutase (EC 5.4.2.10), encoded by 889237.3.1045_3.peg or 889237.3.939_3.peg.
- Glycerol 3-phosphate + Stearoyl-CoA (n-C18:0CoA) => 1-octadecanoyl-sn-glycerol 3-phosphate + Coenzyme A in the cytosol. Stearoyl-glycerol-3-phosphate O-acyltransferase, encoded by WP_002860289.1 or (CJE95_RS04125 and CJE95_RS04250).
- Glycerol 3-phosphate + Tetradecanoyl-CoA (n-C14:0CoA) <=> 1-tetradecanoyl-sn-glycerol 3-phosphate + Coenzyme A in the cytosol. Tetradecanoyl-CoA(myristoyl)-glycerol-3-phosphate O-acyltransferase, encoded by WP_002860289.1 or (CJE95_RS04125 and CJE95_RS04250).
- dTDP-4-dehydro-6-deoxy-alpha-D-glucose(2-) => dTDP-4-dehydro-6-deoxy-L-mannose(2-) in the cytosol. DTDP-4-Dehydrorhamnose 3, 5-Epimerase (EC 5.1.3.13), encoded by WP_002858190.1 or CJE95_RS05440.
- proton + Nicotinamide adenine dinucleotide phosphate - reduced + UDP-N-acetyl-3-O-(1-carboxyvinyl)-D-glucosamine => Nicotinamide adenine dinucleotide phosphate + UDP-N-acetylmuramate in the cytosol. UDP-N-acetylenolpyruvoylglucosamine reductase (EC 1.1.1.158), encoded by CJE95_RS06095 or WP_002934796.1.
- L-alanine + ATP + UDP-N-acetylmuramate => ADP + proton + hydrogenphosphate + UDP-N-acetylmuramoyl-L-alanine in the cytosol. UDP-N-acetylmuramoyl-L-alanine synthetase (EC 6.3.2.8), encoded by CJE95_RS07860.
- ATP + D-Glutamate + UDP-N-acetylmuramoyl-L-alanine => ADP + proton + hydrogenphosphate + UDP-N-acetylmuramoyl-L-alanyl-D-glutamate in the cytosol. UDP-N-acetylmuramoyl-L-alanyl-D-glutamate synthetase (EC 6.3.2.9), encoded by CJE95_RS08335 or WP_002859877.1.
- ATP + L-lysine + UDP-N-acetylmuramoyl-L-alanyl-D-glutamate <=> ADP + proton + hydrogenphosphate + UDP-N-acetylmuramoyl-L-alanyl-alpha-D-glutamyl-L-lysine in the cytosol. UDP-N-acetylmuramoyl-L-alanyl-D-glutamate:L-lysine ligase, encoded by CJE95_RS07080 or WP_002860439.1.
- meso-2,6-Diaminoheptanedioate + ATP + UDP-N-acetylmuramoyl-L-alanyl-D-glutamate => ADP + proton + hydrogenphosphate + UDP-N-acetylmuramoyl-L-alanyl-D-gamma-glutamyl-meso-2,6-diaminopimelate in the cytosol. UDP-N-acetylmuramoyl-L-alanyl-D-glutamyl-meso-2,6-diaminopimelate synthetase (EC 6.3.2.13), encoded by CJE95_RS03440.
- D-Alanyl-D-alanine + ATP + UDP-N-acetylmuramoyl-L-alanyl-D-gamma-glutamyl-meso-2,6-diaminopimelate => ADP + proton + hydrogenphosphate + UDP-N-acetylmuramoyl-L-alanyl-D-glutamyl-meso-2,6-diaminopimeloyl-D-alanyl-D-alanine in the cytosol. UDP-N-acetylmuramoyl-L-alanyl-D-glutamyl-meso-2,6-diaminopimeloyl-D-alanyl-D-alanine synthetase (EC 6.3.2.15), no gene assigned.
- Undecaprenyl phosphate + UDP-N-acetylmuramoyl-L-alanyl-D-glutamyl-meso-2,6-diaminopimeloyl-D-alanyl-D-alanine => Undecaprenyl-diphospho-N-acetylmuramoyl-L-alanyl-D-glutamyl-meso-2,6-diaminopimeloyl-D-alanyl-D-alanine + UMP in the cytosol. phospho-N-acetylmuramoyl-pentapeptide-transferase (meso-2,6-diaminopimelate) (EC 2.7.8.13), encoded by WP_002870136.1 or CJE95_RS08330.
- UDP-N-acetyl-alpha-D-glucosamine(2-) + Undecaprenyl-diphospho-N-acetylmuramoyl-L-alanyl-D-glutamyl-meso-2,6-diaminopimeloyl-D-alanyl-D-alanine => proton + Undecaprenyl-diphospho-N-acetylmuramoyl-(N-acetylglucosamine)-L-ala-D-glu-meso-2,6-diaminopimeloyl-D-ala-D-ala + UDP in the cytosol. UDP-N-acetylglucosamine-N-acetylmuramyl-(pentapeptide)pyrophosphoryl-undecaprenol N-acetylglucosamine transferase (EC 2.4.1.227), encoded by WP_002852970.1 or CJE95_RS07925.
- ATP + Ammonium + Undecaprenyl-diphospho-N-acetylmuramoyl-(N-acetylglucosamine)-L-ala-D-glu-meso-2,6-diaminopimeloyl-D-ala-D-ala => ADP + proton + hydrogenphosphate + Undecaprenyl-diphospho-N-acetylmuramoyl-(N-acetylglucosamine)-L-alanyl-D-glutaminyl-meso-2,6-diaminopimeloyl-D-alanyl-D-alanine in the cytosol. glutamine synthetase (uaagmda) (EC 6.3.1.2), encoded by CJE95_RS03155.
- Peptidoglycan polymer (n-1 subunits) + proton + Undecaprenyl-diphospho-N-acetylmuramoyl-(N-acetylglucosamine)-L-ala-D-glu-meso-2,6-diaminopimeloyl-D-ala-D-ala => Peptidoglycan polymer (n subunits) + Carbon dioxide + Undecaprenyl diphosphate in the cytosol. Peptidoglycan subunit synthesis, encoded by CJE95_RS02685.
- Water + Undecaprenyl diphosphate => proton + hydrogenphosphate + Undecaprenyl phosphate in the cytosol. undecaprenyl-diphosphatase (EC 3.6.1.27), encoded by CJE95_RS05060.
- UDP-N-acetylmuramoyl-L-alanyl-gamma-D-glutamyl-L-lysyl-D-alanyl-D-alanine + Undecaprenyl phosphate => Undecaprenyl-diphospho-N-acetylmuramoyl-L-alanyl-gamma-D-glutamyl-L-lysyl-D-alanyl-D-alanine + UMP in the cytosol. phospho-N-acetylmuramoyl-pentapeptide-transferase (gamma-glutamate) (EC 2.7.8.13), encoded by WP_002870136.1 or CJE95_RS08330.
- Undecaprenyl-diphospho-N-acetylmuramoyl-L-alanyl-gamma-D-glutamyl-L-lysyl-D-alanyl-D-alanine + UDP-N-acetyl-alpha-D-glucosamine(2-) => proton + Undecaprenyl-diphospho-N-acetylmuramoyl-(N-acetylglucosamine)-L-alanyl-gamma-D-glutamyl-L-lysyl-D-alanyl-D-alanine + UDP in the cytosol. UDP-N-acetylglucosamine-N-acetylmuramyl-(pentapeptide)pyrophosphoryl-undecaprenol N-acetylglucosamine transferase (EC 2.4.1.227), encoded by CJE95_RS07925 or WP_002852970.1.
- ATP + Ammonium + Undecaprenyl-diphospho-N-acetylmuramoyl-(N-acetylglucosamine)-L-alanyl-gamma-D-glutamyl-L-lysyl-D-alanyl-D-alanine => ADP + proton + hydrogenphosphate + Undecaprenyl-diphospho-N-acetylmuramoyl-(N-acetylglucosamine)-L-alanyl-D-isoglutaminyl-L-lysyl-D-alanyl-D-alanine in the cytosol. glutamine synthetase (uaaGgla) (EC 6.3.1.2), encoded by CJE95_RS03155.
- Farnesyl diphosphate + 8 Isopentenyl diphosphate => 8 Diphosphate + Undecaprenyl diphosphate in the cytosol. Undecaprenyl diphosphate synthase (EC 2.5.1.31), encoded by CJE95_RS08790.
- 2-Octaprenyl-6-methoxy-1,4-benzoquinone + S-Adenosyl-L-methionine => 2-Octaprenyl-3-methyl-6-methoxy-1,4-benzoquinone + S-Adenosyl-L-homocysteine + proton in the cytosol. URFGTT (EC 2.1.1.-), encoded by 889237.3.1009_13.peg.

Genes: CJE95_RS07080, WP_002860439.1, WP_002870136.1, CJE95_RS08330, WP_002857713.1, WP_002852998.1, CJE95_RS05735, 889237.3.80_5_4.peg, CJE95_RS03155, WP_002860289.1, CJE95_RS04125, CJE95_RS04250, CJE95_RS02685, 889237.3.1045_3.peg, 889237.3.939_3.peg, WP_002858190.1, CJE95_RS05440, CJE95_RS03440, CJE95_RS07925, WP_002852970.1, CJE95_RS08335, WP_002859877.1, CJE95_RS07860, CJE95_RS06095, WP_002934796.1, CJE95_RS05060, CJE95_RS08790, 889237.3.1009_13.peg

Subsystem: Cell wall biosynthesis